iECS88_1305 (pascalaldo/bigg_models_data): Methionine Metabolism
Organism: an organism or community that the file does not name
14 reactions and 13 genes.

- H2O + S-Adenosyl-L-homocysteine → S-Ribosyl-L-homocysteine + Adenine in the cytosol. S-adenosylhomocysteine nucleosidase (EC 3.2.2.9), encoded by ECS88_0170.
- S-Ribosyl-L-homocysteine → 4,5-dihydroxy-2,3-pentanedione + L-Homocysteine in the cytosol. S-ribosylhomocysteine cleavage enzyme (EC 4.4.1.21), encoded by ECS88_2954.
- 4,5-dihydroxy-2,3-pentanedione → (2R,4S)-2-methyl-2,4-dihydroxydihydrofuran-3-one in the cytosol. 4,5-dihydroxy-2,3-pentanedione cyclization (spontaneous), spontaneous (no gene).
- (2R,4S)-2-methyl-2,4-dihydroxydihydrofuran-3-one + H2O → (2R,4S)-2-methyl-2,3,3,4-tetrahydroxytetrahydrofuran in the cytosol. (2R,4S)-2-methyl-2,3,3,4-tetrahydroxytetrahydrofuran synthesis (spontaneous), spontaneous (no gene).
- 4,5-dihydroxy-2,3-pentanedione → 4-hydroxy-5-methyl-3-2H-furanone + H2O in the cytosol. 4 5 dihydroxy 2 3 pentanedione cyclization spontaneous, spontaneous (no gene).
- 5-Methyltetrahydrofolate + L-Homocysteine → L-Methionine + H+ + 5,6,7,8-Tetrahydrofolate in the cytosol. methionine synthase (EC 2.1.1.13), encoded by ECS88_4483 or ECS88_4257.
- ATP + L-Methionine + H2O → Phosphate + Diphosphate + S-Adenosyl-L-methionine in the cytosol. methionine adenosyltransferase (EC 2.5.1.6), encoded by ECS88_3224.
- Hydrogen peroxide + L-Methionine → L-Methionine Sulfoxide + H2O in the cytosol. methionine oxidation (spontaneous), spontaneous (no gene).
- L-Methionine Sulfoxide + Reduced thioredoxin → Oxidized thioredoxin + L-Methionine + H2O in the cytosol. L-methionine-S-oxide reductase (EC 1.8.4.13, 1.8.4.14), encoded by (ECS88_4812 and ECS88_2757) or (ECS88_4812 and ECS88_4203).
- Hydrogen peroxide + L-Methionine → L-methionine-R-sulfoxide + H2O in the cytosol. methionine oxidation 2 (spontaneous), spontaneous (no gene).
- L-methionine-R-sulfoxide + Reduced thioredoxin → Oxidized thioredoxin + L-Methionine + H2O in the cytosol. L-methionine-R-sulfoxide reductase (EC 1.8.4.14), encoded by (ECS88_1831 and ECS88_2757) or (ECS88_1831 and ECS88_4203).
- L-Homoserine + Succinyl-CoA → O-Succinyl-L-homoserine + CoA in the cytosol. homoserine O-succinyltransferase (EC 2.3.1.46), encoded by ECS88_4478.
- L-Cysteine + O-Succinyl-L-homoserine → Succinate + L-Cystathionine + H+ in the cytosol. O-succinylhomoserine lyase (L-cysteine) (EC 2.5.1.48), encoded by ECS88_4390.
- H2O + L-Cystathionine → Ammonium + Pyruvate + L-Homocysteine in the cytosol. cystathionine b-lyase (EC 4.4.1.8), encoded by ECS88_1669 or ECS88_3388.

Genes: ECS88_0170, ECS88_1669, ECS88_3388, ECS88_4478, ECS88_3224, ECS88_4483, ECS88_4257, ECS88_4812, ECS88_2757, ECS88_4203, ECS88_1831, ECS88_2954, ECS88_4390